Cardiolipin Biosynthesis CL(20:5(5Z,8Z,11Z,14Z,17Z)/16:0/18:4(6Z,9Z,12Z,15Z)/20:4(5Z,8Z,11Z,14Z)) (SMP0233725)

Organism: Homo sapiens
Category: Metabolite Pathway / Metabolic

Description
Cardiolipin (CL) is an important component of the inner mitochondrial membrane where it constitutes about 20% of the total lipid composition. It is essential for the optimal function of numerous enzymes that are involved in mitochondrial energy metabolism (Wikipedia). Cardiolipin biosynthesis occurs mainly in the mitochondria, but there also exists an alternative synthesis route for CDP-diacylglycerol that takes place in the endoplasmic reticulum. This second route may supplement this pathway. All membrane-localized enzymes are coloured dark green in the image. First, dihydroxyacetone phosphate (or glycerone phosphate) from glycolysis is used by the cytosolic enzyme glycerol-3-phosphate dehydrogenase [NAD(+)] to synthesize sn-glycerol 3-phosphate. Second, the mitochondrial outer membrane enzyme glycerol-3-phosphate acyltransferase esterifies an acyl-group to the sn-1 position of sn-glycerol 3-phosphate to form 1-acyl-sn-glycerol 3-phosphate (lysophosphatidic acid or LPA). Third, the enzyme 1-acyl-sn-glycerol-3-phosphate acyltransferase converts LPA into phosphatidic acid (PA or 1,2-diacyl-sn-glycerol 3-phosphate) by esterifying an acyl-group to the sn-2 position of the glycerol backbone. PA is then transferred to the inner mitochondrial membrane to continue cardiolipin synthesis. Fourth, magnesium-dependent phosphatidate cytidylyltransferase catalyzes the conversion of PA into CDP-diacylglycerol. Fifth, CDP-diacylglycerol--glycerol-3-phosphate 3-phosphatidyltransferase synthesizes phosphatidylglycerophosphate (PGP). Sixth, phosphatidylglycerophosphatase and protein-tyrosine phosphatase dephosphorylates PGP to form phosphatidylglycerol (PG). Last, cardiolipin synthase catalyzes the synthesis of cardiolipin by transferring a phosphatidyl group from a second CDP-diacylglycerol to PG. It requires a divalent metal cation cofactor.

Reactions among these elements
1. Dihydroxyacetone phosphate + NADH => Glycerol 3-phosphate + NAD; catalyst: Glycerol-3-phosphate dehydrogenase [NAD(+)], cytoplasmic (GPD1)
2. Eicosapentaenoyl-CoA + Glycerol 3-phosphate => Coenzyme A + LysoPA(20:5(5Z,8Z,11Z,14Z,17Z)/0:0); catalyst: Glycerol-3-phosphate acyltransferase (GPAM)

Proteins
Glycerol-3-phosphate dehydrogenase [NAD(+)], cytoplasmic (GPD1, P21695); 1-Acyl-sn-glycerol-3-phosphate acyltransferase epsilon (AGPAT5, Q9NUQ2); Phosphatidate cytidylyltransferase 2 (CDS2, O95674); CDP-diacylglycerol--glycerol-3-phosphate 3-phosphatidyltransferase, mitochondrial (PGS1, Q32NB8); Phosphatidylglycerophosphatase and protein-tyrosine phosphatase 1 (PTPMT1, Q8WUK0); Cardiolipin synthase (CRLS1, Q9UJA2); Glycerol-3-phosphate acyltransferase

Genes in the diagram
GPAM

Metabolites
Coenzyme A; Cytidine monophosphate; Cytidine triphosphate; Dihydroxyacetone phosphate; Eicosapentaenoyl-CoA; Glycerol 3-phosphate; Hydrogen Ion; LysoPA(20:5(5Z,8Z,11Z,14Z,17Z)/0:0); NAD; NADH; PA(20:5(5Z,8Z,11Z,14Z,17Z)/16:0); PG(16:0/16:0); Phosphate; Pyrophosphate; Water

References
PMID 16678169, PMID 21173190, PMID 22409430, PMID 16460752, PMID 24549054, PMID 7772607, PMID 14702039, PMID 17974005